Glutamate metabolism in Escherichia coli str. K-12 substr. MG1655
Subsystem of WT (anicetdji/metabolic-modelling), a genome-scale metabolic model of Escherichia coli str. K-12 substr. MG1655. It holds 6 reactions and 9 genes.
The model file names no subsystems; reactions are grouped by the subsystem or pathway that their identifiers have in BiGG, VMH, KEGG or MetaCyc, so a group may be only a fragment of its pathway.

- L-Glutamine + H2O => L-Glutamate + Ammonium in the periplasm. Glutaminase (EC 1.4.1.13, 1.4.7.1, 3.5.1.2), encoded by ansB [b2957].
- ATP + L-Glutamate + Ammonium => ADP + L-Glutamine + H+ + Phosphate in the cytosol. Glutamine synthetase (EC 6.3.1.2), encoded by glnA [b3870].
- L-Glutamine + H2O => L-Glutamate + Ammonium in the cytosol. Glutaminase (EC 1.4.1.13, 1.4.7.1, 3.5.1.2), encoded by glsA [b0485] or glsB [b1524].
- L-Glutamate + H+ => 4-Aminobutanoate + CO2 in the cytosol. Glutamate Decarboxylase (EC 4.1.1.15), encoded by gadA [b3517] or gadB [b1493].
- L-Glutamate + H2O + NADP+ <=> 2-Oxoglutarate + H+ + NADPH + Ammonium in the cytosol. Glutamate dehydrogenase (NADP) (EC 1.4.1.13, 1.4.1.3, 1.4.1.4), encoded by gdhA [b1761] or (gltD [b3213] and gltB [b3212]).
- 2-Oxoglutarate + L-Glutamine + H+ + NADPH => 2 L-Glutamate + NADP+ in the cytosol. Glutamate synthase (NADPH) (EC 1.4.1.13), encoded by gltD [b3213] and gltB [b3212].